AGORA2 Escherichia coli KTE13: Zeatin biosynthesis
Organism: Escherichia coli KTE13
3 reactions and 3 genes.

reaction | equation | compartment | EC | gene rule | PMID
2IPDPIPT: 2-Isopentenyl-diphosphate:ATP delta2-isopentenyltransferase | ATP + Dimethylallyl diphosphate + H+ ⇌ Isopentenyladenosine-5-triphosphate + Diphosphate | cytosol | - | WP_000764731.1 or WAY_RS07395 | -
ASAL: O-Acetyl-L-serine acetate-lyase (adding N6-substituted adenine) | O-Acetyl-L-serine + trans-Zeatin ⇌ Acetate + H+ + Lupinate | cytosol | - | WP_001190234.1 | -
IPDPIPT: 2-Isopentenyl-diphosphate:ADP delta2-isopentenyltransferase | ADP + Dimethylallyl diphosphate + H+ ⇌ Isopnetenyladenosine-5-diphosphate + Diphosphate | cytosol | - | WP_000764731.1 or WAY_RS07395 | -

Genes: WP_000764731.1, WAY_RS07395, WP_001190234.1